Transport, Inner Membrane in Spiroplasma chrysopicola DF-1
Subsystem of KBase model GCF_000400935.1, a genome-scale metabolic model of Spiroplasma chrysopicola DF-1. It holds 18 reactions and 14 genes.
The model file names no subsystems; reactions are grouped by the subsystem or pathway that their identifiers have in BiGG, VMH, KEGG or MetaCyc, so a group may be only a fragment of its pathway.

1. D-glucosamine transport via PEP:Pyr PTS
   Phosphoenolpyruvate [cytosol] + GLUM [extracellular space] <-> Pyruvate [cytosol] + D-Glucosamine phosphate [cytosol]
   Genes: SCHRY_RS04570

2. D-fructose transport via PEP:Pyr PTS
   Phosphoenolpyruvate [cytosol] + D-Fructose [extracellular space] <-> Pyruvate [cytosol] + D-fructose-1-phosphate [cytosol]
   Genes: SCHRY_RS04570 and SCHRY_RS00320 and SCHRY_RS04160

3. mannitol transport via PEP:Pyr PTS
   Phosphoenolpyruvate [cytosol] + D-Mannitol [extracellular space] <-> Pyruvate [cytosol] + D-mannitol-1-phosphate [cytosol]
   Genes: SCHRY_RS04570

4. maltose transport via PEP:Pyr PTS
   Phosphoenolpyruvate [cytosol] + Maltose [extracellular space] <-> Pyruvate [cytosol] + maltose-6-phosphate [cytosol]
   Genes: SCHRY_RS04570

5. sucrose transport via PEP:Pyr PTS
   Phosphoenolpyruvate [cytosol] + Sucrose [extracellular space] <-> Pyruvate [cytosol] + 6-Phosphosucrose [cytosol]
   Genes: SCHRY_RS04570

6. Galactitol transport via PEP:Pyr PTS
   Phosphoenolpyruvate [cytosol] + Dulcose [extracellular space] <-> Pyruvate [cytosol] + Galactitol 1-phosphate [cytosol]
   Genes: SCHRY_RS04570

7. N-Acetyl-D-glucosamine transport via PEP:Pyr PTS
   Phosphoenolpyruvate [cytosol] + N-Acetyl-D-glucosamine [extracellular space] <-> Pyruvate [cytosol] + N-Acetyl-D-glucosamine 6-phosphate [cytosol]
   Genes: SCHRY_RS04560 and SCHRY_RS02430 and SCHRY_RS03970 and SCHRY_RS04570 and SCHRY_RS03780 and SCHRY_RS03195

8. arbutin transport via PEP:Pyr PTS
   Phosphoenolpyruvate [cytosol] + Ursin [extracellular space] <-> Pyruvate [cytosol] + Arbutin-6P [cytosol]
   Genes: SCHRY_RS04570

9. D-sorbitol transport via PEP:Pyr PTS
   Phosphoenolpyruvate [cytosol] + Sorbitol [extracellular space] <-> Pyruvate [cytosol] + Sorbitol 6-phosphate [cytosol]
   Genes: SCHRY_RS04570

10. D-mannose transport via PEP:Pyr PTS
   Phosphoenolpyruvate [cytosol] + D-Mannose [extracellular space] <-> Pyruvate [cytosol] + D-mannose-6-phosphate [cytosol]
   Genes: SCHRY_RS04570

11. D-glucose transport via PEP:Pyr PTS
   D-Glucose [extracellular space] + Phosphoenolpyruvate [cytosol] <-> Pyruvate [cytosol] + D-glucose-6-phosphate [cytosol]
   Genes: SCHRY_RS04570

12. trehalose transport via PEP:Pyr PTS
   Phosphoenolpyruvate [cytosol] + TRHL [extracellular space] <-> Pyruvate [cytosol] + Trehalose 6-phosphate [cytosol]
   Genes: SCHRY_RS04570

13. Na+/glutamate symport
   L-Glutamate [extracellular space] + Na+ [extracellular space] <-> L-Glutamate [cytosol] + Na+ [cytosol]
   Genes: SCHRY_RS02725

14. arginine/ornithine antiporter
   L-Arginine [extracellular space] + Ornithine [cytosol] <-> L-Arginine [cytosol] + Ornithine [extracellular space]
   Genes: SCHRY_RS00870

15. spermidine transport via ABC system, EC 3.6.3.31
   H2O [cytosol] + ATP [cytosol] + Spermidine [extracellular space] -> ADP [cytosol] + Phosphate [cytosol] + H+ [cytosol] + Spermidine [cytosol]
   Genes: SCHRY_RS00560 and SCHRY_RS00555 and SCHRY_RS00550

16. putrescine transport via ABC system, EC 3.6.3.31
   H2O [cytosol] + ATP [cytosol] + Putrescine [extracellular space] -> ADP [cytosol] + Phosphate [cytosol] + H+ [cytosol] + Putrescine [cytosol]
   Genes: SCHRY_RS00560 and SCHRY_RS00555 and SCHRY_RS00550

17. formate transport in via proton symport
   Formate [extracellular space] + H+ [extracellular space] <-> Formate [cytosol] + H+ [cytosol]
   Genes: SCHRY_RS02550

18. manganese transport in via proton symport, EC 2.A.55.-.-
   Mn2+ [extracellular space] + H+ [extracellular space] -> Mn2+ [cytosol] + H+ [cytosol]

Genes: SCHRY_RS04570, SCHRY_RS00320, SCHRY_RS04160, SCHRY_RS02725, SCHRY_RS00870, SCHRY_RS00560, SCHRY_RS00555, SCHRY_RS00550, SCHRY_RS04560, SCHRY_RS02430, SCHRY_RS03970, SCHRY_RS03780, SCHRY_RS03195, SCHRY_RS02550